One subsystem of AGORA2 Staphylococcus aureus M0823, a genome-scale metabolic model of Staphylococcus aureus M0823, version 2.01: 10 reactions and 9 genes.

reaction | equation | compartment | EC | gene rule | PMID
5aizc decarboxylase | 5-amino-1-(5-phospho-D-ribosyl)imidazole-4-carboxylate + proton -> 5-amino-1-(5-phospho-D-ribosyl)imidazole + Carbon dioxide | cytosol | 4.1.1.21 | (U3K_RS09135 and U3K_RS09130) or U3K_RS09135 or U3K_RS09130 | -
adenosine hydrolase | Adenosine + Water -> Adenine + D-ribose | cytosol | 3.2.2.8 | U3K_RS05250 | -
Purine-Nucleoside Phosphorylase (Deoxyadenosine) | 2-deoxyadenosine + hydrogenphosphate <-> 2-Deoxy-D-ribose 1-phosphate + Adenine | cytosol | 2.4.2.1 | U3K_RS04725 or U3K_RS15190 | -
Purine-Nucleoside Phosphorylase (Deoxyguanosine) | Deoxyguanosine + hydrogenphosphate <-> 2-Deoxy-D-ribose 1-phosphate + Guanine | cytosol | 2.4.2.1, 2.4.2.4 | U3K_RS04725 or U3K_RS15190 | -
Purine-Nucleoside Phosphorylase (Deoxyinosine) | Deoxyinosine + hydrogenphosphate <-> 2-Deoxy-D-ribose 1-phosphate + Hypoxanthine | cytosol | 2.4.2.1, 2.4.2.4 | U3K_RS04725 or U3K_RS15190 | -
Purine-Nucleoside Phosphorylase (Inosine) | Inosine + hydrogenphosphate <-> Hypoxanthine + alpha-D-Ribose 1-phosphate | cytosol | 2.4.2.1, 2.4.2.15 | U3K_RS04725 or U3K_RS15190 | -
Purine-Nucleoside Phosphorylase (Guanosine) | Guanosine + hydrogenphosphate <-> Guanine + alpha-D-Ribose 1-phosphate | cytosol | 2.4.2.1, 2.4.2.15 | U3K_RS15190 or U3K_RS04725 | -
5-Nucleotidase (IMP) | Water + IMP -> Inosine + hydrogenphosphate | cytosol | 3.1.3.5, 3.1.3.99 | U3K_RS18125 | -
xanthine phosphoribosyltransferase | 5-Phospho-alpha-D-ribose 1-diphosphate + Xanthine -> Diphosphate + Xanthosine 5-phosphate | cytosol | 2.4.2.22, 2.4.2.8 | 1158699.3.334.peg | -
Xanthine phosphoribosyltransferase, reversible | Diphosphate + Xanthosine 5-phosphate <-> 5-Phospho-alpha-D-ribose 1-diphosphate + Xanthine | cytosol | 2.4.2.22, 2.4.2.8 | U3K_RS06435 or U3K_RS05940 | -

Subsystem: Purine catabolism